# Cardiolipin Biosynthesis CL(13:0/14:0/14:0/19:0) (SMP0303499)

Organism: Mus musculus
Category: Metabolite Pathway / Metabolic

## Reactions among these elements
1. Dihydroxyacetone phosphate + NADH => Glycerol 3-phosphate + NAD; catalyst: Glycerol-3-phosphate dehydrogenase [NAD(+)], cytoplasmic (Gpd1)

## Proteins
Glycerol-3-phosphate dehydrogenase [NAD(+)], cytoplasmic (Gpd1, P13707); Glycerol-3-phosphate dehydrogenase [NAD(+)], cytoplasmic (Gpd1, Q5DTS5); 1-Acyl-sn-glycerol-3-phosphate acyltransferase epsilon (Agpat5, Q9D1E8); 1-acyl-sn-glycerol-3-phosphate acyltransferase epsilon (Agpat5, Q8CGN6); Phosphatidate cytidylyltransferase 2 (Cds2, Q99L43); Phosphatidate cytidylyltransferase 2 (Cds2, Q6NSU1); CDP-diacylglycerol--glycerol-3-phosphate 3-phosphatidyltransferase, mitochondrial (Pgs1, Q8BHF7); CDP-diacylglycerol--glycerol-3-phosphate 3-phosphatidyltransferase, mitochondrial (Pgs1, Q8R4R7); Phosphatidylglycerophosphatase and protein-tyrosine phosphatase 1 (Ptpmt1, Q66GT5); Phosphatidylglycerophosphatase and protein-tyrosine phosphatase 1 (Ptpmt1, Q9D622); Glycerol-3-phosphate acyltransferase; Cardiolipin synthase

## Genes in the diagram
Gpam, Crls1

## Metabolites
Coenzyme A; Cytidine monophosphate; Cytidine triphosphate; Dihydroxyacetone phosphate; Glycerol 3-phosphate; Hydrogen Ion; NAD; NADH; PG(16:0/16:0); Phosphate; Pyrophosphate; Tetradecanoyl-CoA ; Tridecanoyl-CoA; Water

## Summary
Cardiolipin (CL) is an important component of the inner mitochondrial membrane where it constitutes about 20% of the total lipid composition. It is essential for the optimal function of numerous enzymes that are involved in mitochondrial energy metabolism (Wikipedia). Cardiolipin biosynthesis occurs mainly in the mitochondria, but there also exists an alternative synthesis route for CDP-diacylglycerol that takes place in the endoplasmic reticulum. This second route may supplement this pathway. All membrane-localized enzymes are coloured dark green in the image. First, dihydroxyacetone phosphate (or glycerone phosphate) from glycolysis is used by the cytosolic enzyme glycerol-3-phosphate dehydrogenase [NAD(+)] to synthesize sn-glycerol 3-phosphate. Second, the mitochondrial outer membrane enzyme glycerol-3-phosphate acyltransferase esterifies an acyl-group to the sn-1 position of sn-glycerol 3-phosphate to form 1-acyl-sn-glycerol 3-phosphate (lysophosphatidic acid or LPA). Third, the enzyme 1-acyl-sn-glycerol-3-phosphate acyltransferase converts LPA into phosphatidic acid (PA or 1,2-diacyl-sn-glycerol 3-phosphate) by esterifying an acyl-group to the sn-2 position of the glycerol backbone. PA is then transferred to the inner mitochondrial membrane to continue cardiolipin synthesis. Fourth, magnesium-dependent phosphatidate cytidylyltransferase catalyzes the conversion of PA into CDP-diacylglycerol. Fifth, CDP-diacylglycerol--glycerol-3-phosphate 3-phosphatidyltransferase synthesizes phosphatidylglycerophosphate (PGP). Sixth, phosphatidylglycerophosphatase and protein-tyrosine phosphatase dephosphorylates PGP to form phosphatidylglycerol (PG). Last, cardiolipin synthase catalyzes the synthesis of cardiolipin by transferring a phosphatidyl group from a second CDP-diacylglycerol to PG. It requires a divalent metal cation cofactor.

## References
PMID 3027100, PMID 3755721, PMID 3015943, PMID 1721057, PMID 16682971, PMID 16141072